370_genome (pavan-kumar-s/community_modelling): diethylphosphate degradation
Organism: an organism or community that the file does not name
5 reactions and 1 gene.

reaction | equation | compartment | EC | gene rule | PMID
rxn00743_c0: Glycerone phosphate phosphohydrolase (alkaline optimum) | H2O + Glycerone-phosphate -> Phosphate + Glycerone | cytosol | 3.1.3.2 | NODE_2_357195_356698 | -
rxn01539_c0: thiamin monophosphate phosphohydrolase | H2O + Thiamine phosphate -> Phosphate + Thiamin | cytosol | 3.1.3.2 | NODE_2_357195_356698 | -
rxn02166_c0: 4-Nitrophenyl phosphate phosphohydrolase | H2O + 4-Nitrophenyl phosphate -> Phosphate + PNP | cytosol | 3.1.3.2 | NODE_2_357195_356698 | -
rxn03167_c0: 2-Amino-4-hydroxy-6-(erythro-1,2,3-trihydroxypropyl) dihydropteridine triphosphate phosphohydrolase (alkaline optimum) | 3 H2O + 7,8-Dihydroneopterin 3'-triphosphate -> 2 H+ + 3 Phosphate + Dihydroneopterin | cytosol | 3.1.3.2, 3.1.3.1 | NODE_2_357195_356698 | -
rxn25123_c0: alkaline phosphatase | H2O + ethylphosphate -> Phosphate + Ethanol | cytosol | 3.1.3.2, 3.1.3.1 | NODE_2_357195_356698 | -